One subsystem of Path2Models BMID000000141798, a genome-scale metabolic model of Colwellia psychrerythraea (strain 34H / ATCC BAA-681): 10 reactions and 24 genes.
The model assigns no subsystems; reactions are grouped by the KEGG pathway of their KEGG reaction, so a group may be only a fragment of its pathway. Arrows are two-way because the pipeline did not curate directions.

- H2O + crotonoyl-CoA(4-) <-> (S)-3-hydroxybutanoyl-CoA(4-) in the intracellular. (S)-3-Hydroxybutanoyl-CoA hydro-lyase (EC 4.2.1.-, 4.2.1.116, 4.2.1.17, 4.2.1.55), encoded by CPS_0393 or CPS_3156 or MetaCyc_GI48_656_MONOMER or MetaCyc_GI48_673_MONOMER or MetaCyc_GI48_1430_MONOMER or MetaCyc_GI48_1601_MONOMER or MetaCyc_GI48_1607_MONOMER or MetaCyc_GI48_1947_MONOMER or MetaCyc_GI48_2528_MONOMER or MetaCyc_GI48_3319_MONOMER or MetaCyc_GI48_3346_MONOMER or MetaCyc_GI48_4755_MONOMER.
- H(+) + NADH(2-) + acetoacetyl-CoA(4-) <-> (S)-3-hydroxybutanoyl-CoA(4-) + NAD(+) in the intracellular. (S)-3-Hydroxybutanoyl-CoA:NAD+ oxidoreductase (EC 1.1.1.157, 1.1.1.211, 1.1.1.35), encoded by CPS_0393 or CPS_3156.
- H2O + NAD(+) + 4-trimethylammoniobutanal <-> 2 H(+) + NADH(2-) + 4-(trimethylammonio)butanoate in the intracellular. 4-Trimethylammoniobutanal:NAD+ 1-oxidoreductase (EC 1.2.1.3, 1.2.1.47), encoded by CPS_1885 or CPS_3862 or CPS_4669.
- H(+) + NADH(2-) + crotonoyl-CoA(4-) <-> butanoyl-CoA + NAD(+) in the intracellular. Butanoyl-CoA:(acceptor) 2,3-oxidoreductase (EC 1.3.1.44, 1.3.8.1, 1.3.99.2), encoded by CPS_0666 or CPS_2265.
- CoA + acetoacetyl-CoA(4-) <-> 2 acetyl-CoA(4-) in the intracellular. Acetyl-CoA:acetyl-CoA C-acetyltransferase (EC 2.3.1.16, 2.3.1.9), encoded by CPS_1605 or CPS_2626.
- 2 H(+) + 2-oxoadipate(2-) + Enzyme N6-(lipoyl)lysine <-> CO(2) + [Dihydrolipoyllysine-residue succinyltransferase] S-glutaryldihydrolipoyllysine in the intracellular. 2-Oxoadipate:lipoamde 2-oxidoreductase(decarboxylating and acceptor-succinylating) (EC 1.2.4.2), encoded by CPS_2219.
- dihydrolipoylprotein + glutaryl-CoA(5-) <-> CoA + [Dihydrolipoyllysine-residue succinyltransferase] S-glutaryldihydrolipoyllysine in the intracellular. Glutaryl-CoA:dihydrolipoamide S-succinyltransferase (EC 2.3.1.61), encoded by CPS_2220.
- CO(2) + crotonoyl-CoA(4-) + a reduced electron-transfer flavoprotein <-> Electron-transferring flavoprotein + glutaryl-CoA(5-) in the intracellular. Glutaryl-CoA:(acceptor) 2,3-oxidoreductase (decarboxylating) (EC 1.3.8.6, 1.3.99.7), encoded by CPS_4667.
- H(+) + L-lysinium(1+) <-> CO(2) + cadaverine in the intracellular. L-lysine carboxy-lyase (cadaverine-forming) (EC 4.1.1.18), encoded by MetaCyc_GI48_3537_MONOMER.
- L-lysinium(1+) <-> (3S)-3,6-diammoniohexanoate in the intracellular. L-Lysine 2,3-aminomutase (EC 5.4.3.2), encoded by CPS_0971.

Subsystem: Lysine degradation